Pathway: Biosynthesis of cofactors - Mycolicibacterium frederiksbergense
KEGG pathway mfre01240
Organism: Mycolicibacterium frederiksbergense (Prokaryotes > Bacteria > Actinomycetota > Mycolicibacterium)
Genes are placed on KEGG's reference pathway by orthology. The organism may not use every step.
Only part of this genome's gene assignments is listed here.
Class: Pathway map

[Lipoic acid biosynthesis, plants and bacteria, octanoyl-ACP => dihydrolipoyl-E2/H (module M00881, complete in this genome)]
1) Octanoyl-[acp] => [Lipoyl-carrier protein E2]-N6-octanoyl-L-lysine. Octanoyl-[acp] + Lipoyl-carrier protein E2 <=> [Lipoyl-carrier protein E2]-N6-octanoyl-L-lysine + Acyl-carrier protein (R12427, EC 2.3.1.181). Catalysed by lipoyl(octanoyl) transferase: lipB (EXE63_26685).
2) [Lipoyl-carrier protein E2]-N6-octanoyl-L-lysine => Enzyme N6-(dihydrolipoyl)lysine. [Lipoyl-carrier protein E2]-N6-octanoyl-L-lysine + [Fe-S] cluster scaffold protein carrying a [4Fe-4S]2+ cluster + 2 S-Adenosyl-L-methionine + 2 Reduced [2Fe-2S] ferredoxin + 8 H+ <=> Enzyme N6-(dihydrolipoyl)lysine + [Fe-S] cluster scaffold protein + 2 Hydrogen sulfide + 4 Fe2+ + 2 L-Methionine + 2 5'-Deoxyadenosine + 2 Oxidized [2Fe-2S] ferredoxin (R12423, EC 2.8.1.8). Catalysed by lipoyl synthase: lipA (EXE63_26680).
3) From the substrate of step 1: Octanoyl-[acp] => [Glycine cleavage system H]-N6-octanoyl-L-lysine. Octanoyl-[acp] + Glycine cleavage system H <=> [Glycine cleavage system H]-N6-octanoyl-L-lysine + Acyl-carrier protein (R12428, EC 2.3.1.181). Catalysed by lipoyl(octanoyl) transferase: lipB.
4) [Glycine cleavage system H]-N6-octanoyl-L-lysine => Dihydrolipoylprotein. [Glycine cleavage system H]-N6-octanoyl-L-lysine + [Fe-S] cluster scaffold protein carrying a [4Fe-4S]2+ cluster + 2 S-Adenosyl-L-methionine + 2 Reduced [2Fe-2S] ferredoxin + 8 H+ <=> Dihydrolipoylprotein + [Fe-S] cluster scaffold protein + 2 Hydrogen sulfide + 4 Fe2+ + 2 L-Methionine + 2 5'-Deoxyadenosine + 2 Oxidized [2Fe-2S] ferredoxin (R12424, EC 2.8.1.8). Catalysed by lipoyl synthase: lipA.

[Coenzyme A biosynthesis, pantothenate => CoA (module M00120, complete in this genome)]
1) Pantothenate => D-4'-Phosphopantothenate. Reaction R03018.
2) D-4'-Phosphopantothenate => (R)-4'-Phosphopantothenoyl-L-cysteine. CTP + D-4'-Phosphopantothenate + L-Cysteine <=> CMP + Diphosphate + (R)-4'-Phosphopantothenoyl-L-cysteine (R04231, EC 6.3.2.5). Catalysed by phosphopantothenoylcysteine decarboxylase / phosphopantothenate---cysteine ligase: coaBC (EXE63_30925).
3) (R)-4'-Phosphopantothenoyl-L-cysteine => Pantetheine 4'-phosphate. (R)-4'-Phosphopantothenoyl-L-cysteine <=> Pantetheine 4'-phosphate + CO2 (R03269, EC 4.1.1.36). Catalysed by phosphopantothenoylcysteine decarboxylase / phosphopantothenate---cysteine ligase: coaBC.
4) Pantetheine 4'-phosphate => Dephospho-CoA. ATP + Pantetheine 4'-phosphate <=> Diphosphate + Dephospho-CoA (R03035, EC 2.7.7.3). Catalysed by pantetheine-phosphate adenylyltransferase: coaD (EXE63_03880).
5) Dephospho-CoA => CoA. Reaction R00130.

[Adenine ribonucleotide biosynthesis, IMP => ADP,ATP (module M00049, complete in this genome)]
1) IMP => N6-(1,2-Dicarboxyethyl)-AMP. Reaction R01135.
2) N6-(1,2-Dicarboxyethyl)-AMP => AMP. Reaction R01083.
3) AMP => ADP. ATP + AMP <=> 2 ADP (R00127, EC 2.7.4.3). Catalysed by adenylate kinase: EXE63_09175.
4) ADP => ATP. ATP + NDP <=> ADP + Nucleoside triphosphate (R00331, EC 2.7.4.6). Catalysed by nucleoside-diphosphate kinase: EXE63_25360.

[Siroheme biosynthesis, glutamyl-tRNA => siroheme (module M00846, partly present)]
1) L-Glutamyl-tRNA(Glu) => (S)-4-Amino-5-oxopentanoate. Reaction R04109.
2) (S)-4-Amino-5-oxopentanoate => 5-Aminolevulinate. 5-Aminolevulinate <=> (S)-4-Amino-5-oxopentanoate (R02272, EC 5.4.3.8). Catalysed by glutamate-1-semialdehyde 2,1-aminomutase: hemL (EXE63_10640).
3) 5-Aminolevulinate => Porphobilinogen. 2 5-Aminolevulinate <=> Porphobilinogen + 2 H2O (R00036, EC 4.2.1.24). Catalysed by porphobilinogen synthase: hemB (EXE63_10700).
4) Porphobilinogen => Hydroxymethylbilane. 4 Porphobilinogen + H2O <=> Hydroxymethylbilane + 4 Ammonia (R00084, EC 2.5.1.61). Catalysed by hydroxymethylbilane synthase: hemC (EXE63_10710).
5) Hydroxymethylbilane => Uroporphyrinogen III. Reaction R03165.
6) Uroporphyrinogen III => Precorrin 2. 2 S-Adenosyl-L-methionine + Uroporphyrinogen III <=> 2 S-Adenosyl-L-homocysteine + Precorrin 2 (R03194, EC 2.1.1.107). Catalysed by uroporphyrin-III C-methyltransferase / precorrin-2 dehydrogenase / sirohydrochlorin ferrochelatase: cobA (EXE63_03200), cobA (EXE63_08830).
7) Precorrin 2 => Sirohydrochlorin. Precorrin 2 + NAD+ <=> Sirohydrochlorin + NADH + H+ (R03947, EC 1.3.1.76). Catalysed by uroporphyrin-III C-methyltransferase / precorrin-2 dehydrogenase / sirohydrochlorin ferrochelatase: cobA.
8) Sirohydrochlorin => Siroheme. Siroheme + 2 H+ <=> Fe2+ + Sirohydrochlorin (R02864, EC 4.99.1.4). Catalysed by uroporphyrin-III C-methyltransferase / precorrin-2 dehydrogenase / sirohydrochlorin ferrochelatase: cobA.

[Further reactions]
Cobalt-precorrin 4 => Cobalt-precorrin 5A. Cobalt-precorrin 4 + S-Adenosyl-L-methionine <=> Cobalt-precorrin 5A + S-Adenosyl-L-homocysteine (R05810, EC 2.1.1.271). Catalysed by precorrin-4/cobalt-precorrin-4 C11-methyltransferase: cobM (EXE63_29615).
Cobalt-dihydro-precorrin 6 => Cobalt-precorrin 7. Cobalt-dihydro-precorrin 6 + S-Adenosyl-L-methionine <=> Cobalt-precorrin 7 + S-Adenosyl-L-homocysteine + CO2 (R07774, EC 2.1.1.196). Catalysed by precorrin-6B C5,15-methyltransferase / cobalt-precorrin-6B C5,C15-methyltransferase: cbiE (EXE63_29620).
Cobalt-precorrin 7 => Cobalt-precorrin 8. Cobalt-precorrin 7 + S-Adenosyl-L-methionine <=> Cobalt-precorrin 8 + S-Adenosyl-L-homocysteine (R07775, EC 2.1.1.289). Catalysed by precorrin-6B C5,15-methyltransferase / cobalt-precorrin-6B C5,C15-methyltransferase: cbiE.
Precorrin 3A => Precorrin 3B. Precorrin 3A + Oxygen + NADH + H+ <=> Precorrin 3B + NAD+ + H2O (R05217, EC 1.14.13.83). Catalysed by precorrin-3B synthase: cobG (EXE63_29585).
Precorrin 4 => Precorrin 5. S-Adenosyl-L-methionine + Precorrin 4 <=> S-Adenosyl-L-homocysteine + Precorrin 5 (R05181, EC 2.1.1.133). Catalysed by precorrin-4/cobalt-precorrin-4 C11-methyltransferase: cobM.
Precorrin 6Y => Precorrin 8X. 2 S-Adenosyl-L-methionine + Precorrin 6Y <=> 2 S-Adenosyl-L-homocysteine + Precorrin 8X + CO2 (R05149, EC 2.1.1.132). Catalysed by precorrin-6B C5,15-methyltransferase / cobalt-precorrin-6B C5,C15-methyltransferase: cbiE.
Hydrogenobyrinate a,c diamide => Cob(II)yrinate a,c diamide. Hydrogenobyrinate a,c diamide + Cobalt ion + ATP + H2O <=> Cob(II)yrinate a,c diamide + Orthophosphate + ADP + H+ (R05227, EC 6.6.1.2). Catalysed by cobaltochelatase CobN: cobN (EXE63_29580).
Uroporphyrinogen III => Coproporphyrinogen III. Uroporphyrinogen III <=> Coproporphyrinogen III + 4 CO2 (R03197, EC 4.1.1.37). Catalysed by uroporphyrinogen decarboxylase: hemE (EXE63_31790).
3-Ketoglutaryl-[acp] methyl ester => 3-Hydroxyglutaryl-[acp] methyl ester. 3-Ketoglutaryl-[acp] methyl ester + NADPH + H+ <=> 3-Hydroxyglutaryl-[acp] methyl ester + NADP+ (R10116, EC 1.1.1.100). Catalysed by 3-oxoacyl-[acyl-carrier protein] reductase: fabG (EXE63_11420).
3-Ketopimeloyl-[acp] methyl ester => 3-Hydroxypimeloyl-[acp] methyl ester. 3-Ketopimeloyl-[acp] methyl ester + NADPH + H+ <=> 3-Hydroxypimeloyl-[acp] methyl ester + NADP+ (R10120, EC 1.1.1.100). Catalysed by 3-oxoacyl-[acyl-carrier protein] reductase: fabG.
2,5-Diamino-6-(5-phospho-D-ribosylamino)pyrimidin-4(3H)-one => 5-Amino-6-(5'-phosphoribosylamino)uracil. 2,5-Diamino-6-(5-phospho-D-ribosylamino)pyrimidin-4(3H)-one + H2O <=> 5-Amino-6-(5'-phosphoribosylamino)uracil + Ammonia (R03459, EC 3.5.4.26). Catalysed by diaminohydroxyphosphoribosylaminopyrimidine deaminase / 5-amino-6-(5-phosphoribosylamino)uracil reductase: ribD (EXE63_30865).
5-Amino-6-(5'-phosphoribosylamino)uracil => 5-Amino-6-(5'-phospho-D-ribitylamino)uracil. 5-Amino-6-(5'-phospho-D-ribitylamino)uracil + NADP+ <=> 5-Amino-6-(5'-phosphoribosylamino)uracil + NADPH + H+ (R03458, EC 1.1.1.193). Catalysed by diaminohydroxyphosphoribosylaminopyrimidine deaminase / 5-amino-6-(5-phosphoribosylamino)uracil reductase: ribD.
Aminoimidazole ribotide => 4-Amino-2-methyl-5-(phosphooxymethyl)pyrimidine. Aminoimidazole ribotide + S-Adenosyl-L-methionine <=> 4-Amino-2-methyl-5-(phosphooxymethyl)pyrimidine + 5'-Deoxyadenosine + L-Methionine + Formate + CO (R03472, EC 4.1.99.17). Catalysed by phosphomethylpyrimidine synthase: thiC (EXE63_11240).
4-Amino-2-methyl-5-(phosphooxymethyl)pyrimidine => 4-Amino-5-hydroxymethyl-2-methylpyrimidine diphosphate. ATP + 4-Amino-2-methyl-5-(phosphooxymethyl)pyrimidine <=> ADP + 4-Amino-5-hydroxymethyl-2-methylpyrimidine diphosphate (R04509, EC 2.7.4.7). Catalysed by hydroxymethylpyrimidine/phosphomethylpyrimidine kinase: thiD (EXE63_11245), thiD (EXE63_11270).
Demethylmenaquinol => Menaquinol. Demethylmenaquinol + S-Adenosyl-L-methionine <=> Menaquinol + S-Adenosyl-L-homocysteine (R09736, EC 2.1.1.163). Catalysed by demethylmenaquinone methyltransferase / 2-methoxy-6-polyprenyl-1,4-benzoquinol methylase: EXE63_10220.
2-Methoxy-6-all-trans-polyprenyl-1,4-benzoquinol => 5-Methoxy-2-methyl-3-(all-trans-polyprenyl)benzene-1,4-diol. S-Adenosyl-L-methionine + 2-Methoxy-6-all-trans-polyprenyl-1,4-benzoquinol <=> S-Adenosyl-L-homocysteine + 5-Methoxy-2-methyl-3-(all-trans-polyprenyl)benzene-1,4-diol (R09737, EC 2.1.1.201). Catalysed by demethylmenaquinone methyltransferase / 2-methoxy-6-polyprenyl-1,4-benzoquinol methylase: EXE63_10220.
Cob(II)yrinate a,c diamide => Adenosyl cobyrinate a,c diamide. 2 ATP + 2 Cob(II)yrinate a,c diamide + [Reduced NADPH---hemoprotein reductase] <=> 2 Triphosphate + 2 Adenosyl cobyrinate a,c diamide + [Oxidized NADPH---hemoprotein reductase] (R12184, EC 2.5.1.17). Catalysed by cob(I)alamin adenosyltransferase: cobO (EXE63_03210).
Dimethylbenzimidazole => N1-(5-Phospho-alpha-D-ribosyl)-5,6-dimethylbenzimidazole. Nicotinate D-ribonucleotide + Dimethylbenzimidazole <=> Nicotinate + N1-(5-Phospho-alpha-D-ribosyl)-5,6-dimethylbenzimidazole + H+ (R04148, EC 2.4.2.21). Catalysed by nicotinate-nucleotide--dimethylbenzimidazole phosphoribosyltransferase: cobT (EXE63_26740).
N1-(5-Phospho-alpha-D-ribosyl)-5,6-dimethylbenzimidazole => alpha-Ribazole. N1-(5-Phospho-alpha-D-ribosyl)-5,6-dimethylbenzimidazole + H2O <=> alpha-Ribazole + Orthophosphate (R04594, EC 3.1.3.73). Catalysed by ribonuclease H / adenosylcobalamin/alpha-ribazole phosphatase: EXE63_26565.
Glycine => Iminoglycine. Glycine + Oxygen <=> Iminoglycine + Hydrogen peroxide (R07463, EC 1.4.3.19). Catalysed by glycine oxidase: thiO (EXE63_11365).
D-Fructose 6-phosphate => D-Mannose 6-phosphate. D-Mannose 6-phosphate <=> D-Fructose 6-phosphate (R00772, EC 5.3.1.8). Catalysed by mannose-6-phosphate isomerase: manA (EXE63_07540).
7,8-Dihydroneopterin => 6-(Hydroxymethyl)-7,8-dihydropterin. 7,8-Dihydroneopterin <=> Glycolaldehyde + 6-(Hydroxymethyl)-7,8-dihydropterin (R03504, EC 4.1.2.25). Catalysed by 7,8-dihydroneopterin aldolase/epimerase/oxygenase: folB (EXE63_18390).
6-(Hydroxymethyl)-7,8-dihydropterin => Dihydropteroate. 6-(Hydroxymethyl)-7,8-dihydropterin + 4-Aminobenzoate <=> Dihydropteroate + H2O (R03066, EC 2.5.1.15). Catalysed by dihydropteroate synthase: folP (EXE63_18385).
6-Hydroxymethyl-7,8-dihydropterin diphosphate => Dihydropteroate. 6-Hydroxymethyl-7,8-dihydropterin diphosphate + 4-Aminobenzoate <=> Diphosphate + Dihydropteroate (R03067, EC 2.5.1.15). Catalysed by dihydropteroate synthase: folP.
Dihydropteroate => Dihydrofolate. ATP + Dihydropteroate + L-Glutamate <=> ADP + Orthophosphate + Dihydrofolate (R02237, EC 6.3.2.12, 6.3.2.17). Catalysed by dihydrofolate synthase / folylpolyglutamate synthase: EXE63_25350.
Pyridoxine phosphate => Pyridoxal phosphate. Pyridoxine phosphate + Oxygen <=> Hydrogen peroxide + Pyridoxal phosphate (R00278, EC 1.4.3.5). Catalysed by pyridoxamine 5'-phosphate oxidase: pdxH (EXE63_20460).
Thiamin monophosphate => Thiamine. Thiamin monophosphate + H2O <=> Thiamine + Orthophosphate (R02135, EC 3.1.3.1). Catalysed by alkaline phosphatase: EXE63_29350.
L-Glutamine => Carbamoyl phosphate. 2 ATP + L-Glutamine + HCO3- + H2O <=> 2 ADP + Orthophosphate + L-Glutamate + Carbamoyl phosphate (R00575, EC 6.3.5.5). Catalysed by carbamoyl-phosphate synthase large subunit: carB (EXE63_30955); carbamoyl-phosphate synthase small subunit: carA (EXE63_30960).
Orotidine 5'-phosphate => UMP. Orotidine 5'-phosphate <=> UMP + CO2 (R00965, EC 4.1.1.23). Catalysed by orotidine-5'-phosphate decarboxylase: pyrF (EXE63_30950).
(2S)-2-Phospholactate => (2S)-Lactyl-2-diphospho-5'-guanosine. (2S)-2-Phospholactate + GTP <=> (2S)-Lactyl-2-diphospho-5'-guanosine + Diphosphate (R09397, EC 2.7.7.68). Catalysed by 2-phospho-L-lactate/phosphoenolpyruvate guanylyltransferase: cofC (EXE63_04050).
(2S)-Lactyl-2-diphospho-5'-guanosine + 7,8-Didemethyl-8-hydroxy-5-deazariboflavin => Coenzyme F420-0. 7,8-Didemethyl-8-hydroxy-5-deazariboflavin + (2S)-Lactyl-2-diphospho-5'-guanosine <=> Coenzyme F420-0 + GMP (R09398, EC 2.7.8.28). Catalysed by LPPG:FO 2-phospho-L-lactate transferase: EXE63_07570.
7,8-Diaminononanoate => Dethiobiotin. ATP + 7,8-Diaminononanoate + CO2 <=> ADP + Orthophosphate + Dethiobiotin (R03182, EC 6.3.3.3). Catalysed by dethiobiotin synthetase: bioD (EXE63_30150).
Dethiobiotin => Biotin. Dethiobiotin + Sulfur donor + 2 S-Adenosyl-L-methionine + 2 e- + 2 H+ <=> Biotin + 2 L-Methionine + 2 5'-Deoxyadenosine (R01078, EC 2.8.1.6). Catalysed by biotin synthase: bioB (EXE63_30130).
Iminoaspartate => Quinolinate. Quinolinate + 2 H2O + Orthophosphate <=> Iminoaspartate + Glycerone phosphate (R04292, EC 2.5.1.72). Catalysed by quinolinate synthase: nadA (EXE63_30100).
L-Aspartate => beta-Alanine. L-Aspartate <=> beta-Alanine + CO2 (R00489, EC 4.1.1.11). Catalysed by aspartate 1-decarboxylase: EXE63_18420.
GTP => (8S)-3',8-Cyclo-7,8-dihydroguanosine 5'-triphosphate. GTP + S-Adenosyl-L-methionine + Reduced acceptor <=> (8S)-3',8-Cyclo-7,8-dihydroguanosine 5'-triphosphate + 5'-Deoxyadenosine + L-Methionine + Acceptor (R09394, EC 4.1.99.22). Catalysed by GTP 3',8-cyclase: moaA (EXE63_20325).
(8S)-3',8-Cyclo-7,8-dihydroguanosine 5'-triphosphate => Precursor Z. (8S)-3',8-Cyclo-7,8-dihydroguanosine 5'-triphosphate + H2O <=> Precursor Z + Diphosphate (R11372, EC 4.6.1.17). Catalysed by cyclic pyranopterin monophosphate synthase: moaC (EXE63_20300).
3-Aminopropanal => beta-Alanine. 3-Aminopropanal + NAD+ + H2O <=> beta-Alanine + NADH + H+ (R00904, EC 1.2.1.3). Catalysed by aldehyde dehydrogenase (NAD+): EXE63_03450, EXE63_13610, EXE63_15890, EXE63_19455, EXE63_29450.
8-Amino-7-(carboxyamino)nonanoate => Dethiobiotin. 8-Amino-7-(carboxyamino)nonanoate + ATP <=> Dethiobiotin + ADP + Orthophosphate (R12934, EC 6.3.3.3). Catalysed by dethiobiotin synthetase: bioD.
UDP <=> UTP. ATP + UDP <=> ADP + UTP (R00156, EC 2.7.4.6). Catalysed by nucleoside-diphosphate kinase: EXE63_25360.
CTP <=> CDP. ATP + CDP <=> ADP + CTP (R00570, EC 2.7.4.6). Catalysed by nucleoside-diphosphate kinase: EXE63_25360.
L-Glutamate => gamma-L-Glutamyl-L-cysteine. ATP + L-Glutamate + L-Cysteine <=> ADP + Orthophosphate + gamma-L-Glutamyl-L-cysteine (R00894, EC 6.3.2.2). Catalysed by glutamate---cysteine ligase: egtA (EXE63_17385).
D-Ribose 5-phosphate + D-Glyceraldehyde 3-phosphate + L-Glutamine => Pyridoxal phosphate. D-Ribose 5-phosphate + D-Glyceraldehyde 3-phosphate + L-Glutamine <=> Pyridoxal phosphate + L-Glutamate + 3 H2O + Orthophosphate (R10089, EC 4.3.3.6). Catalysed by pyridoxal 5'-phosphate synthase pdxS subunit: pdxS (EXE63_31485); pyridoxal 5'-phosphate synthase pdxT subunit: pdxT (EXE63_31475).
7,8-Dihydroneopterin 3'-triphosphate => 7,8-Dihydroneopterin. 7,8-Dihydroneopterin 3'-triphosphate + 3 H2O <=> 7,8-Dihydroneopterin + 3 Orthophosphate (R04620, EC 3.1.3.1). Catalysed by alkaline phosphatase: EXE63_29350; alkaline phosphatase D: EXE63_18245.
Chorismate => 4-Amino-4-deoxychorismate. Chorismate + L-Glutamine <=> 4-Amino-4-deoxychorismate + L-Glutamate (R01716, EC 2.6.1.85). Catalysed by para-aminobenzoate synthetase component I: EXE63_21395.
GTP => 7,8-Dihydroneopterin 3'-triphosphate. GTP + H2O <=> 7,8-Dihydroneopterin 3'-triphosphate + Formate (R00424, EC 3.5.4.16). Catalysed by GTP cyclohydrolase IA: folE (EXE63_18380).
Tetrahydrofolate <=> THF-L-glutamate. ATP + Tetrahydrofolate + L-Glutamate <=> ADP + Orthophosphate + THF-L-glutamate (R00942, EC 6.3.2.17). Catalysed by dihydrofolate synthase / folylpolyglutamate synthase: EXE63_25350.
4-Amino-5-hydroxymethyl-2-methylpyrimidine => 4-Amino-2-methyl-5-(phosphooxymethyl)pyrimidine. ATP + 4-Amino-5-hydroxymethyl-2-methylpyrimidine <=> ADP + 4-Amino-2-methyl-5-(phosphooxymethyl)pyrimidine (R03471, EC 2.7.1.49). Catalysed by hydroxymethylpyrimidine/phosphomethylpyrimidine kinase: thiD.
Enzyme N6-(dihydrolipoyl)lysine <=> Enzyme N6-(lipoyl)lysine. Enzyme N6-(dihydrolipoyl)lysine + NAD+ <=> Enzyme N6-(lipoyl)lysine + NADH + H+ (R07618, EC 1.8.1.4). Catalysed by dihydrolipoyl dehydrogenase: lpdA (EXE63_10925).
Cob(I)alamin => Cobamide coenzyme. ATP + Cob(I)alamin <=> Triphosphate + Cobamide coenzyme (R01492, EC 2.5.1.17). Catalysed by cob(I)alamin adenosyltransferase: cobO.
Reduced FMN => Dimethylbenzimidazole. Reduced FMN + Oxygen <=> Dimethylbenzimidazole + D-Erythrose 4-phosphate + H2O (R09083, EC 1.13.11.79). Catalysed by 5,6-dimethylbenzimidazole synthase: bluB (EXE63_18585).
THF-polyglutamate <=> THF-polyglutamate. ATP + THF-polyglutamate(n) + L-Glutamate <=> ADP + Orthophosphate + THF-polyglutamate(n+1) (R04241, EC 6.3.2.17). Catalysed by dihydrofolate synthase / folylpolyglutamate synthase: EXE63_25350.

[Other genes on the map]
folK (EXE63_18395): 2-amino-4-hydroxy-6-hydroxymethyldihydropteridine diphosphokinase [K00950; EC 2.7.6.3]

[Modules complete in this genome]
Adenine ribonucleotide biosynthesis, IMP => ADP,ATP (M00049)
Pantothenate biosynthesis, valine/L-aspartate => pantothenate (M00119)
Coenzyme A biosynthesis, pantothenate => CoA (M00120)
Cobalamin biosynthesis, cobyrinate a,c-diamide => cobalamin (M00122)
Biotin biosynthesis, pimeloyl-ACP/CoA => biotin (M00123)
Lipoic acid biosynthesis, plants and bacteria, octanoyl-ACP => dihydrolipoyl-E2/H (M00881)
Pyridoxal phosphate biosynthesis, R5P + glyceraldehyde-3P + glutamine => pyridoxal-P (M00916)
